# Other glycan degradation - Enterococcus faecium DO
KEGG pathway efu00511
Organism: Enterococcus faecium DO (Prokaryotes > Bacteria > Bacilli > Enterococcus)
Projected from a reference pathway through KEGG orthologs, so not all of it need apply to this organism.
Class: Metabolism > Glycan biosynthesis and metabolism

## Genes
- lacL (HMPREF0351_11596): beta-galactosidase large subunit [K01190; EC 3.2.1.23]
- lacZ (HMPREF0351_11595): beta-galactosidase small subunit [K01190; EC 3.2.1.23]
- HMPREF0351_12989: beta-galactosidase, alpha subunit [K01190; EC 3.2.1.23]
- HMPREF0351_12990: family 20 glycoside hydrolase [K12373; EC 3.2.1.52]
- HMPREF0351_12498: alpha-mannosidase [K01191; EC 3.2.1.24]
- HMPREF0351_13051: alpha-mannosidase [K01191; EC 3.2.1.24]
